Anaplerotic Reactions in an organism or community that the file does not name
Subsystem of NT5008 (franciscozorrilla/melanie_screen_GEMs), a genome-scale metabolic model of an organism or community that the file does not name. It holds 4 reactions and 2 genes.
The model file names no subsystems; reactions are grouped by the subsystem or pathway that their identifiers have in BiGG, VMH, KEGG or MetaCyc, so a group may be only a fragment of its pathway.

- L-Malate + NAD+ -> CO2 + NADH + Pyruvate in the cytosol. Malic enzyme (NAD) (EC 1.1.1.39), encoded by NZ_AAXG02000015_1_37.
- L-Malate + NADP+ -> CO2 + NADPH + Pyruvate in the cytosol. Malic enzyme (NADP) (EC 1.1.1.40), encoded by NZ_AAXG02000015_1_37.
- H2O + Diphosphate -> H+ + 2 Phosphate in the cytosol. Inorganic diphosphatase (EC 3.6.1.1), encoded by NZ_AAXG02000028_1_79.
- H2O + Inorganic triphosphate -> H+ + Phosphate + Diphosphate in the cytosol. Inorganic triphosphatase (EC 3.6.1.25), encoded by NZ_AAXG02000028_1_79.